bin_29_2_acIII (celawson87/reverseEcology): Histidine metabolism
Organism: an organism or community that the file does not name
15 reactions and 22 genes.
The model file names no subsystems; reactions are grouped by the subsystem or pathway that their identifiers have in BiGG, VMH, KEGG or MetaCyc, so a group may be only a fragment of its pathway.

- L-histidinol-phosphate + H2O → L-Histidinol + H+ + Phosphate in the cytosol. L-Histidinol-phosphate phosphohydrolase (EC 3.1.3.15), encoded by bin_29_2_acIII_CDS_4057.
- L-Histidinol + NAD ⇌ H+ + NADH + L-Histidinal in the cytosol. L-Histidinol:NAD+ oxidoreductase (EC 1.1.1.23), encoded by bin_29_2_acIII_CDS_3869.
- NAD + L-Histidinal + H2O → 2 H+ + NADH + L-Histidine in the cytosol. L-Histidinal:NAD+ oxidoreductase (EC 1.1.1.23), encoded by bin_29_2_acIII_CDS_3869.
- L-Histidine → NH3 + Urocanate in the cytosol. L-Histidine ammonia-lyase (EC 4.3.1.3), encoded by bin_29_2_acIII_CDS_4134.
- 4-Imidazolone-5-propanoate ⇌ H2O + Urocanate in the cytosol. 4,5-Dihydro-4-oxo-5-imidazolepropanoate hydro-lyase (EC 4.2.1.49), encoded by bin_29_2_acIII_CDS_4133.
- NAD + Imidazole acetaldehyde + H2O → 2 H+ + NADH + 4-Imidazoleacetate in the cytosol. Imidazole acetaldehyde:NAD+ oxidoreductase (EC 1.2.1.3), encoded by bin_29_2_acIII_CDS_3902 or bin_29_2_acIII_CDS_4745 or bin_29_2_acIII_CDS_3484 or bin_29_2_acIII_CDS_3670 or bin_29_2_acIII_CDS_4757 or bin_29_2_acIII_CDS_3944 or bin_29_2_acIII_CDS_3945.
- 4-Imidazolone-5-propanoate + H2O → N-Formimino-L-glutamate in the cytosol. 4-imidazolone-5-propanoate amidohydrolase (EC 3.5.2.7), encoded by bin_29_2_acIII_CDS_4131.
- L-histidinol-phosphate + 2-Oxoglutarate ⇌ L-Glutamate + imidazole acetol-phosphate in the cytosol. 5-Amino-2-oxopentanoate:2-oxoglutarate aminotransferase (EC 2.6.1.9), encoded by bin_29_2_acIII_CDS_2474 and bin_29_2_acIII_CDS_3058.
- L-Glutamate + Formamide → N-Formimino-L-glutamate + H2O in the cytosol. N-Formimino-L-glutamate formiminohydrolase (EC 3.5.3.8), encoded by bin_29_2_acIII_CDS_4132.
- ATP + PRPP → PPi + Phosphoribosyl-ATP in the cytosol. 1-(5-Phospho-D-ribosyl)-ATP:pyrophosphate phosphoribosyl-transferase (EC 2.4.2.17), encoded by bin_29_2_acIII_CDS_1287.
- Phosphoribosyl-ATP + H2O → PPi + Phosphoribosyl-AMP in the cytosol. Phosphoribosyl-ATP pyrophosphohydrolase (EC 3.6.1.31), encoded by bin_29_2_acIII_CDS_3715 and bin_29_2_acIII_CDS_3712.
- H2O + Phosphoribosyl-AMP ⇌ phosphoribosylformiminoaicar-phosphate in the cytosol. 1-(5-phospho-D-ribosyl)-AMP 1,6-hydrolase (EC 3.5.4.19), encoded by bin_29_2_acIII_CDS_3715 and bin_29_2_acIII_CDS_3712.
- phosphoribosylformiminoaicar-phosphate ⇌ phosphoribulosylformimino-AICAR-phosphate in the cytosol. N-(5'-Phospho-D-ribosylformimino)-5-amino-1- (EC 5.3.1.16), encoded by bin_29_2_acIII_CDS_2471.
- phosphoribulosylformimino-AICAR-phosphate + L-Glutamine → AICAR + H+ + L-Glutamate + D-erythro-imidazol-glycerol-phosphate in the cytosol. Imidazole-glycerol-3-phosphate synthase (EC 2.4.2.-, 4.1.3.-, 4.3.2.10), encoded by bin_29_2_acIII_CDS_3713 and bin_29_2_acIII_CDS_2472.
- D-erythro-imidazol-glycerol-phosphate → imidazole acetol-phosphate + H2O in the cytosol. D-erythro-1-(Imidazol-4-yl)glycerol 3-phosphate hydro-lyase (EC 4.2.1.19), encoded by bin_29_2_acIII_CDS_2473.

Genes: bin_29_2_acIII_CDS_4057, bin_29_2_acIII_CDS_3902, bin_29_2_acIII_CDS_4745, bin_29_2_acIII_CDS_3484, bin_29_2_acIII_CDS_3670, bin_29_2_acIII_CDS_4757, bin_29_2_acIII_CDS_3944, bin_29_2_acIII_CDS_3945, bin_29_2_acIII_CDS_3715, bin_29_2_acIII_CDS_3712, bin_29_2_acIII_CDS_2471, bin_29_2_acIII_CDS_4131, bin_29_2_acIII_CDS_2474, bin_29_2_acIII_CDS_3058, bin_29_2_acIII_CDS_3869, bin_29_2_acIII_CDS_2473, bin_29_2_acIII_CDS_4132, bin_29_2_acIII_CDS_4133, bin_29_2_acIII_CDS_4134, bin_29_2_acIII_CDS_1287, bin_29_2_acIII_CDS_3713, bin_29_2_acIII_CDS_2472